C5-Branched dibasic acid metabolism - Rhodococcus sp. M8-50
KEGG pathway rhos00660
Organism: Rhodococcus sp. M8-50 (Prokaryotes > Bacteria > Actinomycetota > Rhodococcus)
Projected from a reference pathway through KEGG orthologs, so not all of it need apply to this organism.
Only part of this genome's gene assignments is listed here.
Class: Metabolism > Carbohydrate metabolism

Reactions
  (R)-2-Methylmalate <=> 2-Methylmaleate. (R)-2-Methylmalate <=> 2-Methylmaleate + H2O (R03896, EC 4.2.1.35). Catalysed by 3-isopropylmalate/(R)-2-methylmalate dehydratase large subunit: leuC (QWW67_06030); 3-isopropylmalate/(R)-2-methylmalate dehydratase small subunit: leuD (QWW67_06025).
  2-Methylmaleate <=> D-erythro-3-Methylmalate. 2-Methylmaleate + H2O <=> D-erythro-3-Methylmalate (R03898, EC 4.2.1.35). Catalysed by 3-isopropylmalate/(R)-2-methylmalate dehydratase large subunit: leuC; 3-isopropylmalate/(R)-2-methylmalate dehydratase small subunit: leuD.
  Pyruvate => (S)-2-Acetolactate. (S)-2-Acetolactate + CO2 <=> 2 Pyruvate (R00226, EC 2.2.1.6). Catalysed by acetolactate synthase I/III small subunit: ilvN (QWW67_06100).
  Itaconate <=> Itaconyl-CoA. ATP + Itaconate + CoA <=> ADP + Orthophosphate + Itaconyl-CoA (R02404, EC 6.2.1.5). Catalysed by succinyl-CoA synthetase alpha subunit: sucD (QWW67_24350); succinyl-CoA synthetase beta subunit: sucC (QWW67_24345).
  Itaconyl-CoA <=> Itaconate. Succinyl-CoA + Itaconate <=> Succinate + Itaconyl-CoA (R02407, EC 2.8.3.-). Catalysed by itaconate CoA-transferase: QWW67_12980.
  (S)-2-Methylmalate <=> (3S)-Citramalyl-CoA. Succinyl-CoA + (S)-2-Methylmalate <=> Succinate + (3S)-Citramalyl-CoA (R03154, EC 2.8.3.22). Catalysed by itaconate CoA-transferase: QWW67_12980.
